Cardiolipin Biosynthesis CL(10:0/14:0/18:0/24:1(9Z)) (PW004142)

Organism: Saccharomyces cerevisiae S288C
Source: YMDB

Reactions of these enzymes among the pathway's metabolites:
1. PA(10:0/14:0) + Hydrogen Ion + Cytidine triphosphate => Pyrophosphate + CDP-DG(10:0/14:0); enzyme: Phosphatidate cytidylyltransferase (CDS1), Phosphatidate cytidylyltransferase, mitochondrial (TAM41)
2. CDP-DG(10:0/14:0) + Glycerol 3-phosphate => PGP(16:0/16:0) + Hydrogen Ion + Cytidine monophosphate; enzyme: CDP-diacylglycerol--glycerol-3-phosphate 3-phosphatidyltransferase (PGS1)
3. PGP(16:0/16:0) + water => phosphate + PG(16:0/16:0); enzyme: Phosphatidylglycerophosphatase GEP4, mitochondrial (GEP4)
4. PG(16:0/16:0) + CDP-DG(18:0/24:1(9Z)) => Cytidine monophosphate + Hydrogen Ion + CL(10:0/14:0/18:0/24:1(9Z)); enzyme: Cardiolipin synthase (CRD1)
5. CL(10:0/14:0/18:0/24:1(9Z)) => 1-MLCL(0:0/10:0/14:0/18:0); enzyme: Cld1p (N1P9W4)
6. 2-MLCL(10:0/14:0/18:0/0:0) => CL(10:0/14:0/18:0/24:1(9Z)); enzyme: Taz1p (N1NWI7)

Proteins:
Probable 1-acyl-sn-glycerol-3-phosphate acyltransferase (SLC1, YDL052C, P33333); Glycerol-3-phosphate O-acyltransferase 1 (GPT1, YBL011W, P32784); Glycerol-3-phosphate O-acyltransferase 2 (GPT2, YKR067W, P36148); Lysophospholipid acyltransferase (ALE1, YOR175C, Q08548); CDP-diacylglycerol--glycerol-3-phosphate 3-phosphatidyltransferase (PGS1, YCL004W, P25578); Phosphatidate cytidylyltransferase (CDS1, YBR029C, P38221); Cardiolipin synthase (CRD1, YDL142C, Q07560); Lipase 5 (TGL5, YOR081C, Q12043); Lipase 4 (TGL4, YKR089C, P36165); Phosphatidylglycerophosphatase GEP4, mitochondrial (GEP4, YHR100C, P38812); Taz1p (N1NWI7); Cld1p (N1P9W4); Mitochondrial distribution and morphology protein 35 (MDM35, YKL053C-A, O60200); Mitochondrial distribution and morphology protein 10 (MDM10, YAL010C, P18409); Maintenance of mitochondrial morphology protein 1 (MMM1, YLL006W, P41800); Mitochondrial distribution and morphology protein 34 (MDM34, YGL219C, P53083); Phosphatidate cytidylyltransferase, mitochondrial (TAM41, YGR046W, P53230); Protein UPS1, mitochondrial (UPS1, YLR193C, Q05776); Lysophosphatidic acid:oleoyl-CoA acyltransferase 1 (LOA1, YPR139C, Q06508); Mitochondrial distribution and morphology protein 12 (MDM12, YOL009C, Q92328)

Metabolites:
Coenzyme A; Glycerol 3-phosphate; Pyrophosphate; LPA(16:0/0:0); Cytidine triphosphate; Palmityl-CoA; Dihydroxyacetone phosphate; Cytidine monophosphate; NADPH; NADP; hexadec-2-enoyl-CoA; palmitoyl-CoA; hydron; water; phosphate; PA(16:0/16:1(9Z)); CL(10:0/14:0/18:0/24:1(9Z)); 1-MLCL(0:0/10:0/14:0/18:0); 2-MLCL(10:0/14:0/18:0/0:0); CDP-DG(10:0/14:0); CDP-DG(18:0/24:1(9Z)); PA(10:0/14:0); PGP(16:0/16:0); PG(16:0/16:0); Glycerone phosphate